A KEGG organism pathway
Organism: Yersinia pestis Harbin 35 (biovar Medievalis) (Prokaryotes > Bacteria > Enterobacteria > Yersinia)
Genes are placed on KEGG's reference pathway by orthology. The organism may not use every step.

Reaction sequence 1:
1) 3,4-Dihydroxyphenylacetate <=> 2-Hydroxy-5-carboxymethylmuconate semialdehyde. 3,4-Dihydroxyphenylacetate + Oxygen <=> 2-Hydroxy-5-carboxymethylmuconate semialdehyde (R03303, EC 1.13.11.15). Catalysed by 3,4-dihydroxyphenylacetate 2,3-dioxygenase: hpaD (YPC_2518).
2) 2-Hydroxy-5-carboxymethylmuconate semialdehyde <=> 5-Carboxymethyl-2-hydroxymuconate. 2-Hydroxy-5-carboxymethylmuconate semialdehyde + NAD+ + H2O <=> 5-Carboxymethyl-2-hydroxymuconate + NADH + H+ (R04418, EC 1.2.1.60). Catalysed by 5-carboxymethyl-2-hydroxymuconic-semialdehyde dehydrogenase: YPC_2519.
3) 5-Carboxymethyl-2-hydroxymuconate <=> 5-Carboxy-2-oxohept-3-enedioate (R04379, EC 5.3.3.10). Catalysed by 5-carboxymethyl-2-hydroxymuconate isomerase: hpaF (YPC_2517).
4) 5-Carboxy-2-oxohept-3-enedioate => 2-Hydroxyhepta-2,4-dienedioate. 5-Carboxy-2-oxohept-3-enedioate <=> 2-Hydroxyhepta-2,4-dienedioate + CO2 (R04380, EC 4.1.1.68). Catalysed by 5-oxopent-3-ene-1,2,5-tricarboxylate decarboxylase / 2-hydroxyhepta-2,4-diene-1,7-dioate isomerase: YPC_2520, YPC_2521.
5) 2-Hydroxyhepta-2,4-dienedioate <=> 2-Oxohept-3-enedioate. 2-Oxohept-3-enedioate <=> 2-Hydroxyhepta-2,4-dienedioate (R04134, EC 5.3.3.-). Catalysed by 5-oxopent-3-ene-1,2,5-tricarboxylate decarboxylase / 2-hydroxyhepta-2,4-diene-1,7-dioate isomerase: YPC_2520, YPC_2521.

Further reactions:
* L-Tyrosine <=> 3-(4-Hydroxyphenyl)pyruvate. L-Tyrosine + 2-Oxoglutarate <=> 3-(4-Hydroxyphenyl)pyruvate + L-Glutamate (R00734, EC 2.6.1.1, 2.6.1.57, 2.6.1.9). Catalysed by aspartate aminotransferase: aspC (YPC_2756); histidinol-phosphate aminotransferase: hisC (YPC_2603); aromatic-amino-acid transaminase: tyrB (YPC_0682).
* 3,4-Dihydroxy-L-phenylalanine => Dopamine. 3,4-Dihydroxy-L-phenylalanine <=> Dopamine + CO2 (R02080, EC 4.1.1.28). Catalysed by aromatic-L-amino-acid/L-tryptophan decarboxylase: YPC_3018.
* L-Tyrosine => Tyramine. L-Tyrosine <=> Tyramine + CO2 (R00736, EC 4.1.1.28). Catalysed by aromatic-L-amino-acid/L-tryptophan decarboxylase: YPC_3018.
* 4-Hydroxyphenylacetate => 3,4-Dihydroxyphenylacetate. 4-Hydroxyphenylacetate + Oxygen + NADH + H+ <=> 3,4-Dihydroxyphenylacetate + NAD+ + H2O (R02698, EC 1.14.14.9). Catalysed by 4-hydroxyphenylacetate 3-monooxygenase: hpaB (YPC_2512); flavin reductase (NADH): hpaC (YPC_2511).
* 2-Hydroxyhepta-2,4-dienedioate => 2,4-Dihydroxyhept-2-enedioate. 2-Hydroxyhepta-2,4-dienedioate + H2O <=> 2,4-Dihydroxyhept-2-enedioate (R06897, EC 4.2.1.-). Catalysed by 2-oxo-hept-3-ene-1,7-dioate hydratase: hpaH (YPC_2516).
* 2,4-Dihydroxyhept-2-enedioate => Succinate semialdehyde. Succinate semialdehyde + Pyruvate <=> 2,4-Dihydroxyhept-2-enedioate (R01647, EC 4.1.2.52). Catalysed by 4-hydroxy-2-oxoheptanedioate aldolase: hpaI (YPC_2515).
* Succinate semialdehyde => Succinate. Succinate semialdehyde + NAD+ + H2O <=> Succinate + NADH + H+ (R00713, EC 1.2.1.16). Catalysed by succinate-semialdehyde dehydrogenase / glutarate-semialdehyde dehydrogenase: YPC_2904.
* Succinate semialdehyde => Succinate. Succinate semialdehyde + NADP+ + H2O <=> Succinate + NADPH + H+ (R00714, EC 1.2.1.16, 1.2.1.79). Catalysed by succinate-semialdehyde dehydrogenase / glutarate-semialdehyde dehydrogenase: YPC_2904.
* 2-Oxohept-3-enedioate => 2,4-Dihydroxyhept-2-enedioate. 2-Oxohept-3-enedioate + H2O <=> 2,4-Dihydroxyhept-2-enedioate (R04132, EC 4.2.1.-). Catalysed by 2-oxo-hept-3-ene-1,7-dioate hydratase: hpaH.
* 3-Hydroxyphenylacetate => 3,4-Dihydroxyphenylacetate. 3-Hydroxyphenylacetate + Oxygen + NADH + H+ <=> 3,4-Dihydroxyphenylacetate + NAD+ + H2O (R03299, EC 1.14.14.9). Catalysed by 4-hydroxyphenylacetate 3-monooxygenase: hpaB; flavin reductase (NADH): hpaC.
* 3,4-Dihydroxyphenylethyleneglycol <=> 3,4-Dihydroxymandelaldehyde. 3,4-Dihydroxyphenylethyleneglycol + NAD+ <=> 3,4-Dihydroxymandelaldehyde + NADH + H+ (R04880, EC 1.1.1.1). Catalysed by S-(hydroxymethyl)glutathione dehydrogenase / alcohol dehydrogenase: YPC_2652; acetaldehyde dehydrogenase / alcohol dehydrogenase: adhE (YPC_1802).

Name of this pathway: Tyrosine metabolism - Yersinia pestis Harbin 35 (biovar Medievalis)
KEGG pathway yph00350
Class: Metabolism > Amino acid metabolism

Modules complete in this genome:
* Homoprotocatechuate degradation, homoprotocatechuate => 2-oxohept-3-enedioate (M00533)
